formaldehyde oxidation II (glutathione-dependent) in an organism or community that the file does not name
Subsystem of bin_169 (David-Lee86/min-com-choc), a genome-scale metabolic model of an organism or community that the file does not name. It holds 3 reactions and 3 genes.

reaction | equation | compartment | EC | gene rule | PMID
RXN-2961: S-(hydroxymethyl)glutathione synthase | formaldehyde + glutathione -> S-(hydroxymethyl)glutathione | cytosol | - | - | -
RXN-2962: S-(hydroxymethyl)glutathione dehydrogenase | S-(hydroxymethyl)glutathione + NAD(P)+ -> S-formylglutathione + NAD(P)H + H+ | cytosol | - | bin_169_contig76_5808_6932_- | -
S-FORMYLGLUTATHIONE-HYDROLASE-RXN: S-Formylglutathione hydrolase | S-formylglutathione + H2O -> H+ + formate + glutathione | cytosol | - | (bin_169_contig76_5379_5795_-) or (bin_169_contig76_4927_5349_-) | -